Glycerolipid metabolism in Wolbachia sp. subsp. Brugia malayi (strain TRS)
Subsystem of Path2Models BMID000000141704, a genome-scale metabolic model of Wolbachia sp. subsp. Brugia malayi (strain TRS). It holds 2 reactions and 5 genes.
The model assigns no subsystems; reactions are grouped by the KEGG pathway of their KEGG reaction, so a group may be only a fragment of its pathway. Arrows are two-way because the pipeline did not curate directions.

1. acyl-CoA:1-acyl-sn-glycerol-3-phosphate 2-O-acyltransferase, EC 2.3.1.51
   a 1,2-diacylglycerol-3-phosphate + CoA <-> 1-acyl-sn-glycerol 3-phosphate + acyl-CoA  (intracellular)
   Genes: Wbm0733 or MetaCyc_GH18_856_MONOMER
   KEGG R02241

2. acyl-CoA:sn-glycerol-3-phosphate 1-O-acyltransferase, EC 2.3.1.15
   CoA + 1-acyl-sn-glycerol 3-phosphate <-> acyl-CoA + sn-glycerol 3-phosphate(2-)  (intracellular)
   Genes: Wbm0423 or Wbm0615 or MetaCyc_GH18_712_MONOMER
   KEGG R00851

Genes: Wbm0733, MetaCyc_GH18_856_MONOMER, Wbm0423, Wbm0615, MetaCyc_GH18_712_MONOMER